One subsystem of Path2Models BMID000000142686, a genome-scale metabolic model of Chlamydia trachomatis L2b/Ams5: 1 reaction and 2 genes.
The model assigns no subsystems; reactions are grouped by the KEGG pathway of their KEGG reaction, so a group may be only a fragment of its pathway. Arrows are two-way because the pipeline did not curate directions.

- (6R)-5,10-methylenetetrahydrofolate + H2O + glycine <=> L-serine + (6S)-5,6,7,8-tetrahydrofolate in the intracellular. 5,10-Methylenetetrahydrofolate:glycine hydroxymethyltransferase (EC 2.1.2.1), encoded by L2BAMS5_00451 or MetaCyc_GJU4_458_MONOMER.

Subsystem: Cyanoamino acid metabolism